EMBL GEMs Streptococcus mitis B6: Valine, leucine, and isoleucine metabolism
Organism: Streptococcus mitis B6
14 reactions and 10 genes.
The model file names no subsystems; reactions are grouped by the subsystem or pathway that their identifiers have in BiGG, VMH, KEGG or MetaCyc, so a group may be only a fragment of its pathway.

- H+ + 2 Pyruvate → (S)-2-Acetolactate + CO2 in the cytosol. Acetolactate synthase (EC 2.2.1.6), encoded by YP_003446924.1 and YP_003446925.1.
- (R)-2,3-Dihydroxy-3-methylbutanoate → 3-Methyl-2-oxobutanoate + H2O in the cytosol. Dihydroxy-acid dehydratase (2,3-dihydroxy-3-methylbutanoate) (EC 4.2.1.9), encoded by YP_003445284.1.
- 3-Methyl-2-oxobutanoate + Acetyl-CoA + H2O → 3-Carboxy-3-hydroxy-4-methylpentanoate + CoA + H+ in the cytosol. 2-isopropylmalate synthase (EC 2.3.3.13), encoded by YP_003446328.1.
- 2-Isopropylmaleate + H2O ⇌ 3-Carboxy-3-hydroxy-4-methylpentanoate in the cytosol. 2-isopropylmalate hydratase (EC 4.2.1.33), encoded by YP_003446324.1 and YP_003446325.1.
- 2-Oxoglutarate + L-Valine ⇌ 3-Methyl-2-oxobutanoate + L-Glutamate in the cytosol. Valine transaminase (EC 2.6.1.6), encoded by YP_003446020.1.
- 2-Oxoglutarate + L-Isoleucine ⇌ (S)-3-Methyl-2-oxopentanoate + L-Glutamate in the cytosol. Isoleucine transaminase (EC 2.6.1.42), encoded by YP_003446020.1.
- 2-Oxoglutarate + L-Leucine ⇌ 4-Methyl-2-oxopentanoate + L-Glutamate in the cytosol. Leucine transaminase (EC 2.6.1.67), encoded by YP_003446020.1.
- 3-Carboxy-2-hydroxy-4-methylpentanoate + NAD+ → 3-Carboxy-4-methyl-2-oxopentanoate + H+ + NADH in the cytosol. 3-isopropylmalate dehydrogenase (EC 1.1.1.85), encoded by YP_003446327.1.
- 3-Carboxy-4-methyl-2-oxopentanoate + H+ → 4-Methyl-2-oxopentanoate + CO2 in the cytosol. 2-Oxo-4-methyl-3-carboxypentanoate decarboxylation (EC 1.1.1.85), encoded by YP_003446327.1 (can also be spontaneous).
- 3-Carboxy-2-hydroxy-4-methylpentanoate ⇌ 2-Isopropylmaleate + H2O in the cytosol. 3-isopropylmalate dehydratase (EC 4.2.1.33), encoded by YP_003446324.1 and YP_003446325.1.
- L-Threonine → 2-Oxobutanoate + Ammonium in the cytosol. L-threonine deaminase (EC 4.3.1.19), encoded by YP_003446922.1.
- 2-Oxobutanoate + H+ + Pyruvate → (S)-2-Aceto-2-hydroxybutanoate + CO2 in the cytosol. 2-aceto-2-hydroxybutanoate synthase (EC 2.2.1.6), encoded by YP_003446924.1 and YP_003446925.1.
- (S)-2-Aceto-2-hydroxybutanoate + H+ + NADPH ⇌ (R)-2,3-Dihydroxy-3-methylpentanoate + NADP+ in the cytosol. Ketol-acid reductoisomerase (2-Acetolactate) (EC 1.1.1.86), encoded by YP_003446923.1.
- (R)-2,3-Dihydroxy-3-methylpentanoate → (S)-3-Methyl-2-oxopentanoate + H2O in the cytosol. Dihydroxy-acid dehydratase (2,3-dihydroxy-3-methylpentanoate) (EC 4.2.1.9), encoded by YP_003445284.1.